EMBL GEMs Halomonas xinjiangensis TRM 0175, a genome-scale metabolic model of Halomonas xinjiangensis TRM 0175: subsystems with one or two reactions
The model file names no subsystems; reactions are grouped by the subsystem or pathway that their identifiers have in BiGG, VMH, KEGG or MetaCyc, so a group may be only a fragment of its pathway.

- Coenzyme A + 3-Oxoadipyl-CoA → Acetyl-CoA + Succinyl-CoA in the cytosol. 3-oxoadipyl-CoA thiolase (EC 2.3.1.174), encoded by WP_043528348.1 or WP_043530869.1 or WP_043532073.1.
Subsystem: Benzoate degradation

- 4-Aminobutanal + H2O + Nicotinamide adenine dinucleotide phosphate → 4-Aminobutanoate + 2 H+ + Nicotinamide adenine dinucleotide phosphate - reduced in the cytosol. 4-Aminobutyraldehyde:NAD+ oxidoreductase (EC 1.2.1.3), encoded by WP_043529523.1.
Subsystem: Urea cycle and metabolism of amino groups

- N-Acetyl-D-glucosamine 6-phosphate ⇌ N-Acetyl-D-glucosamine 1-phosphate in the cytosol. Phosphoacetylglucosamine mutase (EC 5.4.2.3), no gene assigned.
Subsystem: Aminosugars metabolism

- ATP + Coenzyme A + Propionate (n-C3:0) → AMP + Propanoyl-CoA + Diphosphate in the cytosol. Acetyl-CoA synthase (propionate) (EC 6.2.1.17), encoded by WP_043525899.1 or WP_043526134.1.
- Coenzyme A + Nicotinamide adenine dinucleotide + (S)-Methylmalonate semialdehyde → CO2 + Nicotinamide adenine dinucleotide - reduced + Propanoyl-CoA in the cytosol. (S)-Methylmalonate semialdehyde:NAD+ oxidoreductase (CoA-propanoylating) (EC 1.2.1.27), encoded by WP_043529738.1 or WP_043530109.1.
Subsystem: Propanoate metabolism

- 5-amino-1-(5-phospho-D-ribosyl)imidazole + 2 H+ → 4-Amino-5-hydroxymethyl-2-methylpyrimidine + Glycolaldehyde + Phosphate in the cytosol. 4 amino 5 hydroxymethyl 2 methylpyrimidine synthetase, no gene assigned.
Subsystem: Thiamine metabolism

- 5-amino-1-(5-phospho-D-ribosyl)imidazole + CO2 ⇌ 5-amino-1-(5-phospho-D-ribosyl)imidazole-4-carboxylate + H+ in the cytosol. Phosphoribosylaminoimidazole carboxylase (EC 4.1.1.21), encoded by WP_043529766.1 and WP_043529767.1.
Subsystem: IMP Biosynthesis

- D-Glyceraldehyde + H+ + Nicotinamide adenine dinucleotide phosphate - reduced → Glycerol + Nicotinamide adenine dinucleotide phosphate in the cytosol. Alcohol dehydrogenase  glycerol  NADP (EC 1.1.1.72), encoded by WP_043528208.1 or WP_043531525.1.
- D-Glyceraldehyde + H2O + Nicotinamide adenine dinucleotide → (R)-Glycerate + 2 H+ + Nicotinamide adenine dinucleotide - reduced in the cytosol. D-Glyceraldehyde dehydrogenase (EC 1.2.1.3), encoded by WP_043526977.1 or WP_043529523.1 or WP_052384165.1.
Subsystem: Glycerolipid metabolism

- Hydrogen peroxide + Methanol → Formaldehyde + 2 H2O in the cytosol. Peroxidase (multiple substrates) (EC 1.11.1.7), encoded by WP_081948977.1.
- Formaldehyde + H2O + Nicotinamide adenine dinucleotide → Formate + 2 H+ + Nicotinamide adenine dinucleotide - reduced in the cytosol. Aldehyde dehydrogenase  formaldehyde  NAD (EC 1.2.1.46), encoded by WP_043526977.1 or WP_052384165.1.
Subsystem: Redox Metabolism

- Aminoacetaldehyde + H2O + Nicotinamide adenine dinucleotide → Glycine + 2 H+ + Nicotinamide adenine dinucleotide - reduced in the cytosol. Aminoacetaldehyde oxidation, encoded by WP_043529523.1.
- 3 H2O + 3 Nicotinamide adenine dinucleotide phosphate + Methanethiol ⇌ 4 H+ + Methanesulfonate + 3 Nicotinamide adenine dinucleotide phosphate - reduced in the cytosol. Metanesulfonate reductase  NADPH2 (EC 1.8.2.2), no gene assigned.
Subsystem: Sulfur metabolism

- Allantoin [extracellular space] + H+ [extracellular space] ⇌ Allantoin [cytosol] + H+ [cytosol]. Allantoin transport in via proton symport, encoded by WP_043531051.1 or WP_052384117.1.
- Guanosine + H2O → Guanine + D-Ribose in the cytosol. Gnnuc (EC 3.2.2.8), encoded by WP_043525939.1.
Subsystem: Purine metabolism

- Betaine aldehyde + H2O + Nicotinamide adenine dinucleotide → Glycine betaine + 2 H+ + Nicotinamide adenine dinucleotide - reduced in the cytosol. Betaine-aldehyde dehydrogenase (EC 1.2.1.8), encoded by WP_043526940.1 or WP_043532181.1.
- L-Serine → H+ + Pyruvate + Ammonia in the cytosol. SER AL (EC 4.3.1.19), encoded by WP_043531322.1.
Subsystem: Glycine, serine and threonine metabolism

- Betaine aldehyde + H2O + Nicotinamide adenine dinucleotide phosphate → Glycine betaine + 2 H+ + Nicotinamide adenine dinucleotide phosphate - reduced in the cytosol. Betaine-aldehyde dehydrogenase (EC 1.2.1.8), encoded by WP_043526940.1 or WP_043532181.1.
- H2O + Choline sulfate → Choline + H+ + Sulfate in the cytosol. CHOLINE-SULFATASE-RXN (EC 3.1.6.6), no gene assigned.
Subsystem: Alternate Carbon and Nitrogen source, Amines and Polyamines Metabolism

- Phosphate + Cellobiose ⇌ D-Glucose 1-phosphate + D-Glucose in the cytosol. Cellobiose phosphorylase (EC 2.4.1.20), no gene assigned.
Subsystem: Cellulose Metabolism

- Choline + Nicotinamide adenine dinucleotide → Betaine aldehyde + H+ + Nicotinamide adenine dinucleotide - reduced in the cytosol. Choline dehydrogenase (EC 1.1.1.1), encoded by WP_043526943.1 or WP_043531345.1.
Subsystem: Other Amino Acid Metabolism

- Choline + Flavin adenine dinucleotide oxidized → Betaine aldehyde + Flavin adenine dinucleotide reduced in the cytosol. Choline dehydrogenase  FAD dependent (EC 1.1.99.1), encoded by WP_043529780.1.
Subsystem: Other function

- ATP [cytosol] + H2O [cytosol] + Choline sulfate [periplasm] → ADP [cytosol] + H+ [cytosol] + Phosphate [cytosol] + Choline sulfate [cytosol]. Choline sulfate ABC transporter, encoded by WP_043526159.1 and WP_081948969.1.
- ATP [cytosol] + H2O [cytosol] + Urea [periplasm] → ADP [cytosol] + H+ [cytosol] + Phosphate [cytosol] + Urea [cytosol]. Urea transport via ABC system (periplasm), encoded by WP_043531485.1 and WP_043532365.1 and WP_043532367.1 and WP_043532369.1 and WP_043532373.1.
Subsystem: Transport, ABC system

- 2 H2O + Cyanophycin (multi-Larginyl-poli [L--aspartic acid]) polimer (n+2) → L-Arginine + L-Aspartate + Cyanophycin (multi-Larginyl-poli [L--aspartic acid]) polimer (n) in the cytosol. Cyanophycinase, encoded by WP_043527204.1.
- L-Arginine + L-Aspartate + 2 ATP + Cyanophycin (multi-Larginyl-poli [L--aspartic acid]) polimer (n) → 2 ADP + 2 H+ + 2 Phosphate + Cyanophycin (multi-Larginyl-poli [L--aspartic acid]) polimer (n+2) in the cytosol. Cyanophycin sinthetase, encoded by WP_043527207.1.
Subsystem: cyanophycin metabolism

- CTP + H+ + H2O → Ammonium + UTP in the cytosol. DCTP deaminase (EC 3.5.4.13), encoded by WP_043526381.1.
- H2O + UTP → H+ + Phosphate + UDP in the cytosol. Nucleoside-triphosphatase (UTP) (EC 3.6.1.5), encoded by WP_052383998.1.
Subsystem: Pyrimidine metabolism

- GTP + 3 H2O → Formate + 2 H+ + Diphosphate + 2 5 Diamino 6 hydroxy 4 5 phosphoribosylamino pyrimidine in the cytosol. GTP cyclohydrolase II, encoded by WP_043527470.1 or WP_043530046.1 or WP_043531030.1.
- H+ + H2O + 2 5 Diamino 6 hydroxy 4 5 phosphoribosylamino pyrimidine → 5-Amino-6-(5'-phosphoribosylamino)uracil + Ammonium in the cytosol. Diaminohydroxyphosphoribosylaminopyrimidine deaminase, encoded by WP_043527472.1.
Subsystem: Riboflavin metabolism

- Formate + Nicotinamide adenine dinucleotide → CO2 + Nicotinamide adenine dinucleotide - reduced in the cytosol. Formate dehydrogenase (EC 1.2.1.2), encoded by WP_043527054.1 and WP_043527056.1 and WP_043528748.1.
Subsystem: Methane metabolism

- O2 + Taurine + Flavin mononucleotide reduced → FMN + H+ + H2O + Sulfite + Aminoacetaldehyde in the cytosol. FMN dependent monooxygenase  taurine, no gene assigned.
- 4 H+ + 3 Nicotinamide adenine dinucleotide phosphate - reduced + Sulfite → 3 H2O + Hydrogen sulfide + 3 Nicotinamide adenine dinucleotide phosphate in the cytosol. Sulfite reductase  NADPH2 (EC 1.8.1.2), encoded by WP_043525887.1.
Subsystem: Phosphate and sulfur

- 2 Fe3+ [extracellular space] + Ubiquinol [cytosol] → 2 Fe2+ [extracellular space] + 2 H+ [extracellular space] + Ubiquinone [cytosol]. Quinon:iron(III) oxidoreductase, no gene assigned.
- 3 H+ [cytosol] + Nicotinamide adenine dinucleotide - reduced [cytosol] + Ubiquinone [cytosol] → Nicotinamide adenine dinucleotide [cytosol] + 2 H+ [extracellular space] + Ubiquinol [cytosol]. NADH dehydrogenase, encoded by WP_043531126.1 or WP_052383910.1.
Subsystem: Energy Metabolism

- FMN + H+ + Nicotinamide adenine dinucleotide phosphate - reduced → Nicotinamide adenine dinucleotide phosphate + Flavin mononucleotide reduced in the cytosol. FMN reductase  NADPH dependent, encoded by WP_043529696.1.
Subsystem: Membrane bioenergetics

- H+ + Nicotinamide adenine dinucleotide phosphate + 2 Reduced ferredoxin ⇌ Nicotinamide adenine dinucleotide phosphate - reduced + 2 Oxidized ferredoxin in the cytosol. Ferredoxin---NADP+ reductase (EC 1.18.1.2), no gene assigned.
Subsystem: Photosynthesis

- D-Galactarate [extracellular space] + H+ [extracellular space] ⇌ D-Galactarate [cytosol] + H+ [cytosol]. D-galactarte transport via proton symport, reversible, no gene assigned.
- D-Glucarate [extracellular space] + H+ [extracellular space] ⇌ D-Glucarate [cytosol] + H+ [cytosol]. D-glucarate transport via proton symport, reversible, no gene assigned.
Subsystem: Putative Transporters

- H2O + Tryptophanyl-beta-D-glucuronide → D-Glucuronate + H+ + L-Tryptophan in the cytosol. Beta-glucuronidase (tryptophanyl), no gene assigned.
- L-Tryptophan + UDP-D-glucuronate ⇌ UDP + Tryptophanyl-beta-D-glucuronide in the cytosol. Glucuronosyltransferase (tryptophanyl), no gene assigned.
Subsystem: Galactose metabolism

- 2 Reduced glutathione + Hydrogen peroxide → Oxidized glutathione + 2 H2O in the cytosol. Glutathione peridoxase (EC 1.11.1.9), encoded by WP_043530618.1.
Subsystem: Glutathione metabolism

- CO2 + H2O ⇌ H+ + Bicarbonate in the cytosol. HCO3 equilibration reaction (EC 4.2.1.1), encoded by WP_043526014.1 (can also be spontaneous).
Subsystem: Butanoate metabolism

- 2-Hydroxyhepta-2-4-dienedioate ⇌ 2-Oxohept-3-ene-1,7-dioate in the cytosol. 2-hydroxyhepta-2,4-diene-1,7-dioate isomerase, encoded by WP_043529939.1.
Subsystem: Tyrosine metabolism

- Hydroxymethylglutaryl CoA → Acetoacetate + Acetyl-CoA in the cytosol. Hydroxymethylglutaryl-CoA lyase (EC 4.1.3.4), encoded by WP_043526541.1.
Subsystem: Terpenoid backbone biosynthesis

- Potassium [cytosol] + H+ [extracellular space] → H+ [cytosol] + Potassium [extracellular space]. Potassium transport out via proton antiport, encoded by WP_043527976.1 or WP_043527989.1 or WP_043527991.1 or WP_043527993.1 or WP_043528003.1 or WP_043528006.1.
- Nitrite [cytosol] → Nitrite [extracellular space]. Nitrite transport, extracellular, encoded by WP_043531372.1.
Subsystem: Channel-type facilitator

- H+ + H2O + 5-Methylcytosine ⇌ Ammonium + Thymine in the cytosol. 5-Methylcytosine aminohydrolase (EC 3.5.4.1), encoded by WP_043528164.1.
Subsystem: Nucleotide Metabolism

- 2-C-methyl-D-erythritol 2,4-cyclodiphosphate + H+ → 1-hydroxy-2-methyl-2-(E)-butenyl 4-diphosphate + H2O in the cytosol. 2C-methyl-D-erythritol 2,4 cyclodiphosphate dehydratase, encoded by WP_043529563.1.
Subsystem: Polyprenyl Metabolism

- Reduced thioredoxin + L Methionine S oxide → H2O + L-Methionine + Oxidized thioredoxin in the cytosol. L methionine S oxide reductase  trdrd (EC 1.8.4.13, 1.8.4.14), encoded by WP_043527306.1.
- Hydrogen peroxide + L-Methionine → H2O + L Methionine S oxide in the cytosol. L methionine S oxide reductase  H2O2, encoded by WP_043527306.1.
Subsystem: Amino acids and related molecules

- H+ + Ammonia ⇌ Ammonium in the cytosol. Ammomnium proton dissociation, spontaneous (no gene).
Subsystem: Other

- ATP + H2O → ADP + H+ + Phosphate in the cytosol. Nucleoside-triphosphatase (ATP) (EC 3.6.4.9), encoded by WP_043530176.1 or WP_043530885.1 or WP_043530904.1.
- ATP + H2O → ADP + H+ + Phosphate in the cytosol. ATP maintenance requirement (EC 3.6.1.15, 3.6.1.3, 3.6.1.5), spontaneous (no gene).
Subsystem: Biomass and maintenance functions

- Nitrate + Reduced thioredoxin → H2O + Nitrite + Oxidized thioredoxin in the cytosol. NTRARz, encoded by WP_043529278.1.
Subsystem: Nitrite metabolism

- Phenylacetic acid [extracellular space] ⇌ Phenylacetic acid [periplasm]. Phenylacetic acid transport via outer membrane porin, encoded by WP_043527449.1.
Subsystem: Aromatic Acid Breakdown

- H+ + Pyruvate + Lipoamide → CO2 + S-Acetyldihydrolipoamide in the cytosol. Pyruvate dehydrogenase (lipoamide) (EC 1.2.4.1), encoded by WP_043528134.1.
- Coenzyme A + S-Acetyldihydrolipoamide ⇌ Acetyl-CoA + Dihydrolipoamide in the cytosol. Pyruvate dehydrogenase (dihydrolipoamide) reversible (EC 2.3.1.12), encoded by WP_043528132.1.
Subsystem: Gluconeogenesis

- H2O + Phosphatidyl 1D myo inositol → 1,2-Diacyl-sn-glycerol (dihexadecanoyl, n-C16:0) + H+ + 1D-myo-Inositol 1-phosphate in the cytosol. PLCD, no gene assigned.
Subsystem: Fatty Acid Metabolism

- ATP + Diphosphate → ADP + Inorganic triphosphate in the cytosol. Polyphosphate kinase, encoded by WP_043530550.1.
Subsystem: Respiration

- O2 + Pyridoxine → Hydrogen peroxide + Pyridoxal in the cytosol. Pyridoxine oxidase (EC 1.4.3.5), encoded by WP_043526064.1 or WP_043530180.1.
Subsystem: Vitamin B6 metabolism

- 2 Hydrogen peroxide + Pyridoxamine → 2 H2O + Ammonium + 0.5 O2 + Pyridoxal in the cytosol. Pyridoxal oxidase (EC 1.4.3.5), encoded by WP_043526064.1.
Subsystem: Pyridoxine Metabolism

- H2O + Raffinose → D-Fructose + Melibiose in the periplasm. Raffinose hydrolase (EC 3.2.1.26), no gene assigned.
Subsystem: Alternate Carbon source

- Nicotinamide adenine dinucleotide + D-Sorbitol → D-Fructose + H+ + Nicotinamide adenine dinucleotide - reduced in the cytosol. D sorbitol dehydrogenase  D fructose producing (EC 1.1.1.15), no gene assigned.
Subsystem: Fructose and mannose metabolism

- H+ [extracellular space] + D-Sorbitol [extracellular space] → H+ [cytosol] + D-Sorbitol [cytosol]. D sorbitol transport in via proton symport, encoded by WP_043529951.1.
Subsystem: Secondary transporters

- H+ + Nicotinamide adenine dinucleotide phosphate - reduced + Succinyl-CoA ⇌ Coenzyme A + Nicotinamide adenine dinucleotide phosphate + Succinic semialdehyde in the cytosol. Succinyl-coA reductase (NADPH) (EC 1.2.1.76), encoded by WP_043531966.1.
Subsystem: Oxidoreduction of electron transfer metabolites

- ATP [cytosol] + H2O [cytosol] + Succinate [extracellular space] → ADP [cytosol] + H+ [cytosol] + Phosphate [cytosol] + Succinate [cytosol]. Succinate transport via ABC system, encoded by WP_043526934.1.
Subsystem: SUCC transport

- Hydrogen peroxide + Reduced thioredoxin → 2 H2O + Oxidized thioredoxin in the cytosol. Hydrogen peroxide reductase (thioredoxin) (EC 1.11.1.16), encoded by (WP_043528148.1 and WP_043529188.1) or (WP_043528148.1 and WP_043530508.1).
Subsystem: Cofactor and Prosthetic Group Metabolism

- ATP [cytosol] + H2O [cytosol] + L-Threonine [extracellular space] → ADP [cytosol] + H+ [cytosol] + Phosphate [cytosol] + L-Threonine [cytosol]. L-threonine transport via ABC system, encoded by WP_043529637.1 and WP_043529639.1 and WP_043529643.1 and WP_043529645.1 and WP_043531483.1.
Subsystem: ATP-driven transport

- H2O + Trehalose → 2 D-Glucose in the extracellular space. Alpha,alpha-trehalase (EC 3.2.1.28), encoded by WP_043531775.1.
Subsystem: Starch and sucrose metabolism

- 2-Oxoglutarate + L-Tryptophan ⇌ L-Glutamate + Indolepyruvate in the cytosol. Tryptophan transaminase (EC 2.6.1.27), encoded by WP_043531854.1 or WP_052384016.1.
Subsystem: Tryptophan metabolism

- H2O + UDP-N-acetyl-D-glucosamine → N-Acetyl-D-mannosamine + H+ + UDP in the cytosol. UDP-N-acetyl-D-glucosamine 2-epimerase (Hydrolysis) (EC 5.1.3.7), encoded by WP_043531918.1.
Subsystem: Aminosugar metabolism

- 2 H+ + H2O + Urea → CO2 + 2 Ammonium in the cytosol. Urease (EC 3.5.1.5), encoded by WP_043532359.1 and WP_043532361.1 and WP_043532629.1.
Subsystem: UREA CYCLE

- 2 H2O + O2 + Urate → Allantoin + CO2 + Hydrogen peroxide in the cytosol. Uricase (EC 1.7.3.3), encoded by WP_043531057.1 or WP_043531058.1.
Subsystem: Nucleotides and nucleic acids

- H2O + Xylan (12 backbone units, 3 glcur side chain) → Xylan (4 backbone units, 1 glcur side chain) + Xylan (8 backbone units, 2 glcur side chain) in the extracellular space. Xylanase (endo-acting) (extracellular), encoded by WP_081948848.1.
- H2O + Xylan (8 backbone units, 2 glcur side chain) → 2 Xylan (4 backbone units, 1 glcur side chain) in the extracellular space. Xylanase (endo-acting) (extracellular), encoded by WP_081948848.1.
Subsystem: Xylan Metabolism